Carbon metabolism - Fermentimonas caenicola
KEGG pathway pbt01200
Organism: Fermentimonas caenicola (Prokaryotes > Bacteria > Bacteroidota > Fermentimonas)
Derived from the reference map by orthology, which does not show that the pathway is active here.
Only part of this genome's gene assignments is listed here.
Class: Pathway map

Carbon metabolism is the most basic aspect of life. This map presents an overall view of central carbon metabolism, where the number of carbons is shown for each compound denoted by a circle, excluding a cofactor (CoA, CoM, THF, or THMPT) that is replaced by an asterisk. The map contains carbon utilization pathways of glycolysis (map00010), pentose phosphate pathway (map00030), and citrate cycle (map00020), and six known carbon fixation pathways (map00710 and map00720) as well as some pathways of methane metabolism (map00680). The six carbon fixation pathways are: (1) reductive pentose phosphate cycle (Calvin cycle) in plants and cyanobacteria that perform oxygenic photosynthesis, (2) reductive citrate cycle in photosynthetic green sulfur bacteria and some chemolithoautotrophs, (3) 3-hydroxypropionate bi-cycle in photosynthetic green nonsulfur bacteria, two variants of 4-hydroxybutyrate pathways in Crenarchaeota called (4) hydroxypropionate-hydroxybutyrate cycle and (5) dicarboxylate-hydroxybutyrate cycle, and (6) reductive acetyl-CoA pathway in methanogenic bacteria.

Glycolysis (Embden-Meyerhof pathway), glucose => pyruvate (module M00001, complete in this genome):
Step 1: alpha-D-Glucose => alpha-D-Glucose 6-phosphate. ATP + alpha-D-Glucose <=> ADP + alpha-D-Glucose 6-phosphate (R01786, EC 2.7.1.2). Catalysed by glucokinase: ING2E5B_0547, ING2E5B_1462.
Step 2: alpha-D-Glucose 6-phosphate <=> D-Fructose 6-phosphate (R13199, EC 5.3.1.9). Catalysed by glucose-6-phosphate isomerase: pgi (ING2E5B_2388).
Step 3: D-Fructose 6-phosphate => D-Fructose 1,6-bisphosphate. ATP + D-Fructose 6-phosphate <=> ADP + D-Fructose 1,6-bisphosphate (R00756, EC 2.7.1.11). Catalysed by 6-phosphofructokinase 1: pfkA2 (ING2E5B_1564); ATP-dependent phosphofructokinase / diphosphate-dependent phosphofructokinase: pfkA3 (ING2E5B_2100).
Step 4: D-Fructose 1,6-bisphosphate <=> Glycerone phosphate + D-Glyceraldehyde 3-phosphate (R01068, EC 4.1.2.13). Catalysed by fructose-bisphosphate aldolase, class II: fba (ING2E5B_1064).
Step 5: Glycerone phosphate <=> D-Glyceraldehyde 3-phosphate. D-Glyceraldehyde 3-phosphate <=> Glycerone phosphate (R01015, EC 5.3.1.1). Catalysed by triosephosphate isomerase (TIM): tpiA (ING2E5B_0747).
Step 6: D-Glyceraldehyde 3-phosphate <=> 3-Phospho-D-glyceroyl phosphate. Reaction R01061 or R01063.
Step 7: 3-Phospho-D-glyceroyl phosphate <=> 3-Phospho-D-glycerate. ATP + 3-Phospho-D-glycerate <=> ADP + 3-Phospho-D-glyceroyl phosphate (R01512, EC 2.7.2.3). Catalysed by phosphoglycerate kinase: pgk (ING2E5B_0252).
Step 8: 3-Phospho-D-glycerate <=> 2-Phospho-D-glycerate. 2-Phospho-D-glycerate <=> 3-Phospho-D-glycerate (R01518, EC 5.4.2.11, 5.4.2.12). Catalysed by 2,3-bisphosphoglycerate-dependent phosphoglycerate mutase: gpmA (ING2E5B_2074); 2,3-bisphosphoglycerate-independent phosphoglycerate mutase: apgM (ING2E5B_2218).
Step 9: 2-Phospho-D-glycerate <=> Phosphoenolpyruvate. 2-Phospho-D-glycerate <=> Phosphoenolpyruvate + H2O (R00658, EC 4.2.1.11). Catalysed by enolase 1/2/3: eno (ING2E5B_1767).
Step 10: Phosphoenolpyruvate => Pyruvate. ATP + Pyruvate <=> ADP + Phosphoenolpyruvate (R00200, EC 2.7.1.40). Catalysed by pyruvate kinase: pyk (ING2E5B_0260).

Citrate cycle, second carbon oxidation, 2-oxoglutarate => oxaloacetate (module M00011, complete in this genome):
Step 1: 2-Oxoglutarate + Enzyme N6-(lipoyl)lysine => [Dihydrolipoyllysine-residue succinyltransferase] S-succinyldihydrolipoyllysine. 2-Oxoglutarate + Thiamin diphosphate <=> 3-Carboxy-1-hydroxypropyl-ThPP + CO2 (R00621, EC 1.2.4.2). Catalysed by 2-oxoglutarate dehydrogenase E1 component: odhA (ING2E5B_2414). Then: 3-Carboxy-1-hydroxypropyl-ThPP + Enzyme N6-(lipoyl)lysine <=> [Dihydrolipoyllysine-residue succinyltransferase] S-succinyldihydrolipoyllysine + Thiamin diphosphate (R03316, EC 1.2.4.2). Catalysed by 2-oxoglutarate dehydrogenase E1 component: odhA. Alternatively: 2-Oxoglutarate + Enzyme N6-(lipoyl)lysine <=> [Dihydrolipoyllysine-residue succinyltransferase] S-succinyldihydrolipoyllysine + CO2 (R01700, EC 1.2.4.2). Catalysed by 2-oxoglutarate dehydrogenase E1 component: odhA.
Step 2: [Dihydrolipoyllysine-residue succinyltransferase] S-succinyldihydrolipoyllysine => Succinyl-CoA + Enzyme N6-(dihydrolipoyl)lysine. Reaction R02570.
Step 3: Enzyme N6-(dihydrolipoyl)lysine => Enzyme N6-(lipoyl)lysine. Reaction R07618.
- Alternative to steps 1-2: 2-Oxoglutarate <=> Succinyl-CoA. 2 Reduced ferredoxin + Succinyl-CoA + CO2 + 2 H+ <=> 2 Oxidized ferredoxin + 2-Oxoglutarate + CoA (R01197, EC 1.2.7.11, 1.2.7.3). Catalysed by 2-oxoglutarate/2-oxoacid ferredoxin oxidoreductase subunit alpha: vorB (ING2E5B_0401), korA (ING2E5B_1556).
Step 4: Succinyl-CoA <=> Succinate. ATP + Succinate + CoA <=> ADP + Orthophosphate + Succinyl-CoA (R00405, EC 6.2.1.5). Catalysed by succinyl-CoA synthetase alpha subunit: sucD (ING2E5B_0374); succinyl-CoA synthetase beta subunit: sucC (ING2E5B_0375).
Step 5: Succinate <=> Fumarate. Quinone + Succinate <=> Hydroquinone + Fumarate (R02164, EC 1.3.5.1). Catalysed by succinate dehydrogenase flavoprotein subunit: sdhA (ING2E5B_0057); succinate dehydrogenase iron-sulfur subunit: frdB (ING2E5B_0056); succinate dehydrogenase cytochrome b subunit: sdhC (ING2E5B_0058).
Step 6: Fumarate <=> (S)-Malate. (S)-Malate <=> Fumarate + H2O (R01082, EC 4.2.1.2). Catalysed by fumarate hydratase, class I: fumA (ING2E5B_2340); fumarate hydratase, class II: fumC (ING2E5B_2339).
Step 7: (S)-Malate <=> Oxaloacetate. (S)-Malate + NAD+ <=> Oxaloacetate + NADH + H+ (R00342, EC 1.1.1.37). Catalysed by malate dehydrogenase: mdh (ING2E5B_1765).

Pentose phosphate pathway, oxidative phase, glucose-6P => ribulose-5P (module M00006, complete in this genome):
Step 1: beta-D-Glucose 6-phosphate => D-Glucono-1,5-lactone 6-phosphate. beta-D-Glucose 6-phosphate + NADP+ <=> D-Glucono-1,5-lactone 6-phosphate + NADPH + H+ (R02736, EC 1.1.1.363, 1.1.1.49). Catalysed by glucose-6-phosphate 1-dehydrogenase: zwf (ING2E5B_0136). Alternatively: beta-D-Glucose 6-phosphate + NAD+ <=> D-Glucono-1,5-lactone 6-phosphate + NADH + H+ (R10907, EC 1.1.1.363). Catalysed by glucose-6-phosphate 1-dehydrogenase: zwf.
Step 2: D-Glucono-1,5-lactone 6-phosphate => 6-Phospho-D-gluconate. D-Glucono-1,5-lactone 6-phosphate + H2O <=> 6-Phospho-D-gluconate (R02035, EC 3.1.1.31). Catalysed by 6-phosphogluconolactonase: ING2E5B_1245.
Step 3: 6-Phospho-D-gluconate => D-Ribulose 5-phosphate. 6-Phospho-D-gluconate + NADP+ <=> D-Ribulose 5-phosphate + CO2 + NADPH + H+ (R01528, EC 1.1.1.44). Catalysed by 6-phosphogluconate dehydrogenase: PGD (ING2E5B_2328). Alternatively: 6-Phospho-D-gluconate + NAD+ <=> D-Ribulose 5-phosphate + CO2 + NADH + H+ (R10221, EC 1.1.1.343). Catalysed by 6-phosphogluconate dehydrogenase: PGD.

Citrate cycle, first carbon oxidation, oxaloacetate => 2-oxoglutarate (module M00010, complete in this genome):
Step 1: Oxaloacetate + Acetyl-CoA <=> Citrate. Citrate + CoA <=> Acetyl-CoA + H2O + Oxaloacetate (R00351, EC 2.3.3.5). Catalysed by 2-methylcitrate synthase: ING2E5B_1672.
Step 2: Citrate => Isocitrate. Citrate <=> cis-Aconitate + H2O (R01325, EC 4.2.1.3). Catalysed by aconitate hydratase A / 2-methylisocitrate dehydratase: aco2 (ING2E5B_1674). Then: Isocitrate <=> cis-Aconitate + H2O (R01900, EC 4.2.1.3). Catalysed by aconitate hydratase A / 2-methylisocitrate dehydratase: aco2. Alternatively: Citrate <=> Isocitrate (R01324, EC 4.2.1.3). Catalysed by aconitate hydratase A / 2-methylisocitrate dehydratase: aco2.
Step 3: Isocitrate => 2-Oxoglutarate. Isocitrate + NADP+ <=> Oxalosuccinate + NADPH + H+ (R01899, EC 1.1.1.42). Catalysed by isocitrate dehydrogenase: icd1 (ING2E5B_1671), icd3 (ING2E5B_1673). Then: Oxalosuccinate <=> 2-Oxoglutarate + CO2 (R00268, EC 1.1.1.42). Catalysed by isocitrate dehydrogenase: icd1, icd3. Alternatively: Isocitrate + NADP+ <=> 2-Oxoglutarate + CO2 + NADPH + H+ (R00267, EC 1.1.1.42). Catalysed by isocitrate dehydrogenase: icd1, icd3.

Pyruvate oxidation, pyruvate => acetyl-CoA (module M00307, complete in this genome):
Step 1: Pyruvate + Thiamin diphosphate => 2-(alpha-Hydroxyethyl)thiamine diphosphate. Pyruvate + Thiamin diphosphate <=> 2-(alpha-Hydroxyethyl)thiamine diphosphate + CO2 (R00014, EC 1.2.4.1). Catalysed by pyruvate dehydrogenase E1 component subunit alpha: pdhA (ING2E5B_1459), acoA (ING2E5B_1730); pyruvate dehydrogenase E1 component subunit beta: pdhB1 (ING2E5B_1458), pdhB3 (ING2E5B_1729).
Step 2: 2-(alpha-Hydroxyethyl)thiamine diphosphate + Enzyme N6-(lipoyl)lysine <=> [Dihydrolipoyllysine-residue acetyltransferase] S-acetyldihydrolipoyllysine + Thiamin diphosphate (R03270, EC 1.2.4.1). Catalysed by pyruvate dehydrogenase E1 component subunit alpha: pdhA, acoA; pyruvate dehydrogenase E1 component subunit beta: pdhB1, pdhB3.
Step 3: [Dihydrolipoyllysine-residue acetyltransferase] S-acetyldihydrolipoyllysine => Acetyl-CoA + Enzyme N6-(dihydrolipoyl)lysine. Acetyl-CoA + Enzyme N6-(dihydrolipoyl)lysine <=> CoA + [Dihydrolipoyllysine-residue acetyltransferase] S-acetyldihydrolipoyllysine (R02569, EC 2.3.1.12). Catalysed by pyruvate dehydrogenase E2 component (dihydrolipoyllysine-residue acetyltransferase): ING2E5B_1457, acoC (ING2E5B_1728).
- Alternative to steps 1-3: Pyruvate => Acetyl-CoA. Pyruvate + CoA + NAD+ <=> Acetyl-CoA + CO2 + NADH + H+ (R00209, EC 1.2.1.104). Catalysed by pyruvate dehydrogenase E1 component subunit alpha: pdhA, acoA; pyruvate dehydrogenase E1 component subunit beta: pdhB1, pdhB3; pyruvate dehydrogenase E2 component (dihydrolipoyllysine-residue acetyltransferase): ING2E5B_1457, acoC. Alternatively: 2 Reduced ferredoxin + Acetyl-CoA + CO2 + 2 H+ <=> 2 Oxidized ferredoxin + Pyruvate + CoA (R01196, EC 1.2.7.1, 1.2.7.11). Catalysed by 2-oxoglutarate/2-oxoacid ferredoxin oxidoreductase subunit alpha: vorB, korA; pyruvate-ferredoxin/flavodoxin oxidoreductase: nifJ (ING2E5B_0258). Alternatively: Pyruvate + CoA + Oxidized flavodoxin <=> Acetyl-CoA + CO2 + Reduced flavodoxin (R10866, EC 1.2.8.1). Catalysed by pyruvate-ferredoxin/flavodoxin oxidoreductase: nifJ.
Step 4: Enzyme N6-(dihydrolipoyl)lysine => Enzyme N6-(lipoyl)lysine. Reaction R07618.

Phosphate acetyltransferase-acetate kinase pathway, acetyl-CoA => acetate (module M00579, complete in this genome):
Step 1: Acetyl-CoA <=> Acetyl phosphate. Acetyl-CoA + Orthophosphate <=> CoA + Acetyl phosphate (R00230, EC 2.3.1.8). Catalysed by phosphate acetyltransferase: ptaT (ING2E5B_0144).
Step 2: Acetyl phosphate <=> Acetate. ATP + Acetate <=> ADP + Acetyl phosphate (R00315, EC 2.7.2.1). Catalysed by acetate kinase: ackA (ING2E5B_0142).

CAM (Crassulacean acid metabolism), light (module M00169, complete in this genome):
Step 1: (S)-Malate <=> Pyruvate + CO2. (S)-Malate + NADP+ <=> Pyruvate + CO2 + NADPH + H+ (R00216, EC 1.1.1.40). Catalysed by malate dehydrogenase (oxaloacetate-decarboxylating)(NADP+): maeB (ING2E5B_0787).
Step 2: Pyruvate => Phosphoenolpyruvate. ATP + Pyruvate + Orthophosphate <=> AMP + Phosphoenolpyruvate + Diphosphate (R00206, EC 2.7.9.1). Catalysed by pyruvate, orthophosphate dikinase: ppdK (ING2E5B_1990).

Pentose phosphate pathway (Pentose phosphate cycle) (module M00004, partly present):
Step 1: beta-D-Glucose 6-phosphate => D-Glucono-1,5-lactone 6-phosphate. Reaction R02736 (zwf), as in step 1 of module M00006. Alternatively: Reaction R10907 (zwf), as in step 1 of module M00006.
Step 2: D-Glucono-1,5-lactone 6-phosphate => 6-Phospho-D-gluconate. Reaction R02035 (ING2E5B_1245), as in step 2 of module M00006.
Step 3: 6-Phospho-D-gluconate => D-Ribulose 5-phosphate. Reaction R01528 (PGD), as in step 3 of module M00006. Alternatively: Reaction R10221 (PGD), as in step 3 of module M00006.
Step 4: D-Ribulose 5-phosphate <=> D-Xylulose 5-phosphate (R01529, EC 5.1.3.1). Catalysed by ribulose-phosphate 3-epimerase: rpe (ING2E5B_2450).
Step 5: From the product of step 3: D-Ribulose 5-phosphate <=> D-Ribose 5-phosphate. D-Ribose 5-phosphate <=> D-Ribulose 5-phosphate (R01056, EC 5.3.1.6). Catalysed by ribose 5-phosphate isomerase B: ING2E5B_1370.
Step 6: D-Ribose 5-phosphate + D-Xylulose 5-phosphate <=> Sedoheptulose 7-phosphate + D-Glyceraldehyde 3-phosphate. Reaction R01641.
Step 7: Sedoheptulose 7-phosphate + D-Glyceraldehyde 3-phosphate <=> D-Erythrose 4-phosphate + D-Fructose 6-phosphate. Reaction R08575.
Step 8: D-Erythrose 4-phosphate + D-Xylulose 5-phosphate <=> D-Fructose 6-phosphate + D-Glyceraldehyde 3-phosphate. Reaction R01067.
Step 9: D-Fructose 6-phosphate <=> alpha-D-Glucose 6-phosphate. Reaction R13199 (pgi), as in step 2 of module M00001.
Step 10: alpha-D-Glucose 6-phosphate <=> beta-D-Glucose 6-phosphate (R02739, EC 5.3.1.9). Catalysed by glucose-6-phosphate isomerase: pgi.

Propanoyl-CoA metabolism, propanoyl-CoA => succinyl-CoA (module M00741, partly present):
Step 1: Propanoyl-CoA => (S)-Methylmalonyl-CoA. ATP + Propanoyl-CoA + HCO3- <=> ADP + Orthophosphate + (S)-Methylmalonyl-CoA (R01859, EC 6.4.1.3). Catalysed by propionyl-CoA carboxylase beta subunit: yqjD (ING2E5B_1174).
Step 2: (S)-Methylmalonyl-CoA => (R)-Methylmalonyl-CoA. (R)-Methylmalonyl-CoA <=> (S)-Methylmalonyl-CoA (R02765, EC 5.1.99.1). Catalysed by methylmalonyl-CoA/ethylmalonyl-CoA epimerase: ING2E5B_1565.
Step 3: (R)-Methylmalonyl-CoA <=> Succinyl-CoA (R00833, EC 5.4.99.2). Catalysed by methylmalonyl-CoA mutase: ING2E5B_1316.

Glycine cleavage system (module M00621, partly present):
Step 1: Glycine + Lipoylprotein <=> [Protein]-S8-aminomethyldihydrolipoyllysine + CO2 (R03425, EC 1.4.4.2). Catalysed by glycine cleavage system P protein (glycine dehydrogenase): gcvP (ING2E5B_1049).
Step 2: [Protein]-S8-aminomethyldihydrolipoyllysine + Tetrahydrofolate <=> Dihydrolipoylprotein + 5,10-Methylenetetrahydrofolate + Ammonia (R04125, EC 2.1.2.10). Catalysed by glycine cleavage system T protein (aminomethyltransferase): gcvT (ING2E5B_1630).
Step 3: Dihydrolipoylprotein => Lipoylprotein. Reaction R03815.
Step 4: From the substrate of step 2: Glycine + Tetrahydrofolate => Ammonia + 5,10-Methylenetetrahydrofolate. Glycine + Tetrahydrofolate + NAD+ <=> 5,10-Methylenetetrahydrofolate + Ammonia + CO2 + NADH + H+ (R01221, EC 1.4.1.27). Catalysed by glycine cleavage system P protein (glycine dehydrogenase): gcvP; glycine cleavage system T protein (aminomethyltransferase): gcvT.

Serine biosynthesis, glycerate-3P => serine (module M00020, partly present):
Step 1: 3-Phospho-D-glycerate => 3-Phosphonooxypyruvate. Reaction R01513.
Step 2: 3-Phosphonooxypyruvate => O-Phospho-L-serine. O-Phospho-L-serine + 2-Oxoglutarate <=> 3-Phosphonooxypyruvate + L-Glutamate (R04173, EC 2.6.1.52). Catalysed by phosphoserine aminotransferase: serC (ING2E5B_0317).
Step 3: O-Phospho-L-serine => L-Serine. O-Phospho-L-serine + H2O <=> L-Serine + Orthophosphate (R00582, EC 3.1.3.3). Catalysed by phosphoserine phosphatase: ING2E5B_0384.

Further reactions:
- Acetyl-CoA => Malonyl-CoA. ATP + Acetyl-CoA + HCO3- <=> ADP + Orthophosphate + Malonyl-CoA (R00742, EC 6.4.1.2). Catalysed by acetyl-CoA carboxylase, biotin carboxylase subunit: pycA (ING2E5B_1172).
- (2S)-Ethylmalonyl-CoA <=> (2R)-Ethylmalonyl-CoA (R09979, EC 5.1.99.1). Catalysed by methylmalonyl-CoA/ethylmalonyl-CoA epimerase: ING2E5B_1565.
- D-Erythrose 4-phosphate + Glycerone phosphate => Sedoheptulose 1,7-bisphosphate. Sedoheptulose 1,7-bisphosphate <=> Glycerone phosphate + D-Erythrose 4-phosphate (R01829, EC 4.1.2.13). Catalysed by fructose-bisphosphate aldolase, class II: fba.
- Hydrogen peroxide => Oxygen. 2 Hydrogen peroxide <=> Oxygen + 2 H2O (R00009, EC 1.11.1.6). Catalysed by catalase: katA (ING2E5B_0119), katE (ING2E5B_0556).
- Glycine => L-Serine. 5,10-Methylenetetrahydrofolate + Glycine + H2O <=> Tetrahydrofolate + L-Serine (R00945, EC 2.1.2.1). Catalysed by glycine hydroxymethyltransferase: glyA (ING2E5B_0190).
- Acetate => Acetyl-CoA. ATP + Acetate + CoA <=> AMP + Diphosphate + Acetyl-CoA (R00235, EC 6.2.1.1). Catalysed by acetyl-CoA synthetase: Acsm4 (ING2E5B_1296), acsA1 (ING2E5B_2177), acsA3 (ING2E5B_2372).
- Formate + Tetrahydrofolate => 10-Formyltetrahydrofolate. Tetrahydrofolate + Formate + ATP <=> ADP + Orthophosphate + 10-Formyltetrahydrofolate (R00943, EC 6.3.4.3). Catalysed by formate--tetrahydrofolate ligase: fhs (ING2E5B_1333).
- 10-Formyltetrahydrofolate => 5,10-Methenyltetrahydrofolate. 5,10-Methenyltetrahydrofolate + H2O <=> 10-Formyltetrahydrofolate + H+ (R01655, EC 3.5.4.9). Catalysed by methylenetetrahydrofolate dehydrogenase (NADP+) / methenyltetrahydrofolate cyclohydrolase: folD (ING2E5B_1628).
- 5,10-Methenyltetrahydrofolate => 5,10-Methylenetetrahydrofolate. 5,10-Methylenetetrahydrofolate + NADP+ <=> 5,10-Methenyltetrahydrofolate + NADPH (R01220, EC 1.5.1.5). Catalysed by methylenetetrahydrofolate dehydrogenase (NADP+) / methenyltetrahydrofolate cyclohydrolase: folD.
- Oxaloacetate => Phosphoenolpyruvate. ATP + Oxaloacetate <=> ADP + Phosphoenolpyruvate + CO2 (R00341, EC 4.1.1.49). Catalysed by phosphoenolpyruvate carboxykinase (ATP): pckA (ING2E5B_2093).
- O-Acetyl-L-serine + Hydrogen sulfide => L-Cysteine. O-Acetyl-L-serine + Hydrogen sulfide <=> L-Cysteine + Acetate (R00897, EC 2.5.1.47). Catalysed by cysteine synthase: cysK1 (ING2E5B_0928), cysK3 (ING2E5B_1823).
- D-Ribose 5-phosphate <=> 5-Phospho-alpha-D-ribose 1-diphosphate. ATP + D-Ribose 5-phosphate <=> AMP + 5-Phospho-alpha-D-ribose 1-diphosphate (R01049, EC 2.7.6.1). Catalysed by ribose-phosphate pyrophosphokinase: prs (ING2E5B_1007).
- (Z)-But-2-ene-1,2,3-tricarboxylate <=> (2S,3R)-3-Hydroxybutane-1,2,3-tricarboxylate. (2S,3R)-3-Hydroxybutane-1,2,3-tricarboxylate <=> (Z)-But-2-ene-1,2,3-tricarboxylate + H2O (R04425, EC 4.2.1.99). Catalysed by aconitate hydratase A / 2-methylisocitrate dehydratase: aco2.
- 2-Oxoglutarate => Succinyl-CoA. 2-Oxoglutarate + CoA + NAD+ <=> Succinyl-CoA + CO2 + NADH + H+ (R08549, EC 1.2.1.105). Catalysed by 2-oxoglutarate dehydrogenase E1 component: odhA.
- alpha-D-Glucose 6-phosphate <=> beta-D-Fructose 6-phosphate (R02740, EC 5.3.1.9). Catalysed by glucose-6-phosphate isomerase: pgi.

Modules complete in this genome:
- Cysteine biosynthesis, serine => cysteine (M00021)
- Citrate cycle, first carbon oxidation, oxaloacetate => 2-oxoglutarate (M00010)
- Citrate cycle, second carbon oxidation, 2-oxoglutarate => oxaloacetate (M00011)
- Glycolysis, core module involving three-carbon compounds (M00002)
- PRPP biosynthesis, ribose-5P => PRPP (M00005)
- Pentose phosphate pathway, oxidative phase, glucose-6P => ribulose-5P (M00006)
- Glycolysis (Embden-Meyerhof pathway), glucose => pyruvate (M00001)
- Phosphate acetyltransferase-acetate kinase pathway, acetyl-CoA => acetate (M00579)
- Pyruvate oxidation, pyruvate => acetyl-CoA (M00307)
- CAM (Crassulacean acid metabolism), light (M00169)
